AGORA2 Enterococcus sp GMD4E: Glyoxylate and dicarboxylate metabolism
Organism: Enterococcus sp GMD4E
3 reactions and 2 genes.

- H+ + (S)-lactaldehyde + NADH <-> (S)-propane-1,2-diol + NAD+ in the cytosol. lacaldehyde reductase (S-propane-1,2-diol forming) (EC 1.1.1.77), encoded by GMD4E_RS12605. Rhea 15936; KEGG R02258; MetaNetX MNXR95714.
- 2-Hydroxy-3-oxopropanoate + H+ + NADH -> D-glycerate + NAD+ in the cytosol. tartronate semialdehyde reductase irreversible, encoded by GMD4E_RS14850.
- 2-Hydroxy-3-oxopropanoate + H+ + NADPH <-> D-glycerate + NADP+ in the cytosol. tartronate semialdehyde reductase, NADP (EC 1.1.1.60), encoded by GMD4E_RS14850. MetaNetX MNXR6034.